One subsystem of akk_GCF_000020225.1 (Zhangjyfree/fast-mic-manuscript), a genome-scale metabolic model of an organism or community that the file does not name: 5 reactions and 4 genes.

- NH3 + ATP + Undecaprenyl-diphospho-N-acetylmuramoyl-(N-acetylglucosamine)-L-alanyl-D-glutamyl-L-lysyl-D-alanyl-D-alanine => Phosphate + H+ + ADP + Undecaprenyl-diphospho-N-acetylmuramoyl-(N-acetylglucosamine)-L-alanyl-D-glutaminyl-L-lysyl-D-alanyl-D-alanine in the cytosol. glutamine synthetase, putative (EC 6.3.1.2), encoded by NC_010655_1_1254 or NC_010655_1_1260.
- NH3 + ATP + Undecaprenyl-diphospho-N-acetylmuramoyl--N-acetylglucosamine-L-ala-D-glu-meso-2-6-diaminopimeloyl-D-ala-D-ala => Phosphate + H+ + ADP + Undecaprenyl-diphospho-N-acetylmuramoyl-(N-acetylglucosamine)-L-alanyl-D-glutaminyl-meso-2,6-diaminopimeloyl-D-alanyl-D-alanine in the cytosol. glutamine synthetase, putative (EC 6.3.1.2), encoded by NC_010655_1_1254 or NC_010655_1_1260.
- H2O + NADP + L-Glutamate <=> H+ + NH3 + NADPH + 2-Oxoglutarate in the cytosol. L-Glutamate:NADP+ oxidoreductase (deaminating) (EC 1.4.1.3, 1.4.1.4), encoded by NC_010655_1_1255 or NC_010655_1_2061. KEGG R00248; MetaNetX MNXR100086.
- 2 H+ + 2-Oxoglutarate + L-Glutamine + 2 Reducedferredoxin => 2 L-Glutamate + 2 Oxidizedferredoxin in the cytosol. L-Glutamate:ferredoxin oxidoreductase (transaminating) (EC 1.4.7.1), encoded by NC_010655_1_1255.
- NH3 + ATP + L-Glutamate => Phosphate + H+ + ADP + L-Glutamine in the cytosol. L-Glutamate:ammonia ligase (ADP-forming) (EC 6.3.1.2), encoded by NC_010655_1_1254 or NC_010655_1_1260. KEGG R00253; MetaNetX MNXR100024.

Subsystem: ammonia assimilation cycle II